AGORA2 Escherichia coli KTE9: Inositol phosphate metabolism
Organism: Escherichia coli KTE9
9 reactions and 9 genes.

reaction | equation | compartment | EC | gene rule | PMID
1-Phosphatidyl-1D-Myo-Inositol-3, 4-Bisphosphate 4-Phosphohydrolase | H2O + 1-phosphatidyl-1D-myo-inositol 3,4-bisphosphate(5-) → 1-phosphatidyl-1D-myo-inositol 3-phosphate(3-) + phosphate | cytosol | 3.1.3.66 | WCK_RS20260 | -
Inositol-1, 4, 5-Trisphosphate 3-Kinase | ATP + 1D-myo-inositol 1,4,5-trisphosphate(6-) → ADP + H+ + 1D-myo-inositol 1,3,4,5-tetrakisphosphate(8-) | cytosol | - | WP_001578093.1 or WCK_RS14795 | -
Myo-Inositol 1-Phosphatase | H2O + 1D-myo-inositol 1-phosphate(2-) → myo-inositol + phosphate | cytosol | 3.1.3.25 | WCK_RS06380 | -
Inositol-3, 4-Bisphosphate 4-Phosphatase | H2O + 1D-myo-Inositol 3,4-bisphosphate → 1D-myo-inositol 3-phosphate(2-) + phosphate | cytosol | 3.1.3.66 | WCK_RS20260 | -
Myo-Inositol 3-Phosphatase | H2O + 1D-myo-inositol 3-phosphate(2-) → myo-inositol + phosphate | cytosol | 3.1.3.25 | WCK_RS06380 | -
Myo-Inositol 4-Phosphatase | H2O + 1D-myo-inositol 4-phosphate(2-) → myo-inositol + phosphate | cytosol | 3.1.3.25 | WCK_RS06380 | -
myo-Inositol-hexakisphosphate 6-phosphohydrolase | H2O + myo-inositol hexakisphosphate(12-) ⇌ myo-inositol 1,3,4,5,6-pentakisphosphate(10-) + phosphate | cytosol | - | WCK_RS19525 or WP_001132955.1 | -
Phosphatidylinositol-3,4,5-trisphosphate 3-phosphohydrolase | H2O + 1-phosphatidyl-1D-myo-inositol 3,4,5-trisphosphate(7-) ⇌ phosphatidylinositol 4,5-bisphosphate + phosphate | cytosol | - | WP_001578529.1 | -
ATP:1-phosphatidyl-1D-myo-inositol-4-phosphate 5-phosphotransferase | ATP + 1-phosphatidyl-1D-myo-inositol 4-phosphate(3-) ⇌ ADP + H+ + phosphatidylinositol 4,5-bisphosphate | cytosol | - | WP_000193393.1 or WP_000818618.1 | -

Genes: WCK_RS20260, WP_001578093.1, WCK_RS14795, WCK_RS06380, WCK_RS19525, WP_001132955.1, WP_001578529.1, WP_000193393.1, WP_000818618.1